Cardiolipin Biosynthesis CL(22:6(4Z,7Z,10Z,13Z,16Z,19Z)/16:1(9Z)/20:5(5Z,8Z,11Z,14Z,17Z)/18:2(9Z,12Z)) (SMP0690405)

Organism: Rattus norvegicus
Category: Metabolite Pathway / Metabolic

Description:
Cardiolipin (CL) is an important component of the inner mitochondrial membrane where it constitutes about 20% of the total lipid composition. It is essential for the optimal function of numerous enzymes that are involved in mitochondrial energy metabolism (Wikipedia). Cardiolipin biosynthesis occurs mainly in the mitochondria, but there also exists an alternative synthesis route for CDP-diacylglycerol that takes place in the endoplasmic reticulum. This second route may supplement this pathway. All membrane-localized enzymes are coloured dark green in the image. First, dihydroxyacetone phosphate (or glycerone phosphate) from glycolysis is used by the cytosolic enzyme glycerol-3-phosphate dehydrogenase [NAD(+)] to synthesize sn-glycerol 3-phosphate. Second, the mitochondrial outer membrane enzyme glycerol-3-phosphate acyltransferase esterifies an acyl-group to the sn-1 position of sn-glycerol 3-phosphate to form 1-acyl-sn-glycerol 3-phosphate (lysophosphatidic acid or LPA). Third, the enzyme 1-acyl-sn-glycerol-3-phosphate acyltransferase converts LPA into phosphatidic acid (PA or 1,2-diacyl-sn-glycerol 3-phosphate) by esterifying an acyl-group to the sn-2 position of the glycerol backbone. PA is then transferred to the inner mitochondrial membrane to continue cardiolipin synthesis. Fourth, magnesium-dependent phosphatidate cytidylyltransferase catalyzes the conversion of PA into CDP-diacylglycerol. Fifth, CDP-diacylglycerol--glycerol-3-phosphate 3-phosphatidyltransferase synthesizes phosphatidylglycerophosphate (PGP). Sixth, phosphatidylglycerophosphatase and protein-tyrosine phosphatase dephosphorylates PGP to form phosphatidylglycerol (PG). Last, cardiolipin synthase catalyzes the synthesis of cardiolipin by transferring a phosphatidyl group from a second CDP-diacylglycerol to PG. It requires a divalent metal cation cofactor.

References:
PMID 15057822, PMID 22673903, PMID 15489334, PMID 15632090